One subsystem of S46_minglc_871_04-11-2021 (andreas-wagner-uzh/community-assembly-2022), a genome-scale metabolic model of an organism or community that the file does not name: 3 reactions.
The model file names no subsystems; reactions are grouped by the subsystem or pathway that their identifiers have in BiGG, VMH, KEGG or MetaCyc, so a group may be only a fragment of its pathway.

1. AraM
   NADP + DL-Glyceryl 1-phosphate ⇌ NADPH + H+ + Glycerone-phosphate  (cytosol)

2. S-Adenosyl-L-methionine:phosphodimethylethanolamine
   S-Adenosyl-L-methionine + H+ + Phosphodimethylethanolamine → S-Adenosyl-homocysteine + Phosphocholine  (cytosol)

3. Acetyl-CoA:choline O-acetyltransferase
   Acetyl-CoA + chol → CoA + Acetylcholine  (cytosol)

Subsystem: Glycerophospholipid metabolism